Purine and Pyrimidine Biosynthesis in Lacticaseibacillus rhamnosus GG
Subsystem of Lactobacillus_rhamnosus_GG_SEED_model (chan-csu/modelEcnLggExoMetabolomes), a genome-scale metabolic model of Lacticaseibacillus rhamnosus GG. It holds 7 reactions and 9 genes.
The model file names no subsystems; reactions are grouped by the subsystem or pathway that their identifiers have in BiGG, VMH, KEGG or MetaCyc, so a group may be only a fragment of its pathway.

1. UTP:ammonia ligase(ADP-forming), EC 6.3.4.2
   H2O + ATP + L-Glutamine + UTP => L-Glutamate + CTP + ADP + Phosphate + 2 H+  (unknownCompartment1)
   Genes: COBRAProtein78 [LGG_RS12185]

2. Xanthosine-5-phosphate:L-glutamine amido-ligase (AMP-forming), EC 6.3.5.2
   H2O + ATP + L-Glutamine + XMP => L-Glutamate + PPi + 3 H+ + AMP + GMP  (unknownCompartment1)
   Genes: COBRAProtein173 [LGG_RS09485]

3. guanylate kinase (GMP:dATP), EC 2.7.4.8
   dATP + H+ + GMP <=> GDP + dADP  (unknownCompartment1)
   Genes: COBRAProtein55 [LGG_RS09700] or COBRAProtein54 [LGG_RS08045]

4. Carbamoyl-phosphate:L-aspartate carbamoyltransferase, EC 2.1.3.2
   L-Aspartate + Carbamoylphosphate => Phosphate + H+ + N-Carbamoyl-L-aspartate  (unknownCompartment1)
   Genes: COBRAProtein180 [LGG_RS06995]

5. dihydroorotic acid (menaquinone-8), EC 1.3.3.1
   S-Dihydroorotate + Menaquinone 8 => Orotate + Menaquinol 8  (unknownCompartment1)
   Genes: COBRAProtein208 [LGG_RS08620] or COBRAProtein207 [LGG_RS06975]

6. Orotidine-5-phosphate:pyrophosphate phosphoribosyltransferase, EC 2.4.2.10
   PRPP + Orotate => PPi + H+ + Orotidylic acid  (unknownCompartment1)
   Genes: COBRAProtein209 [LGG_RS06965]

7. Orotidine-5-phosphate carboxy-lyase, EC 4.1.1.23
   H+ + Orotidylic acid => CO2 + UMP  (unknownCompartment1)
   Genes: COBRAProtein123 [LGG_RS06970]